N10-formyl-tetrahydrofolate biosynthesis in Phycisphaera mikurensis
Subsystem of Phycisphaera-mikurensis (paromita98/RECONSTRUCTION-OF-GENOME-SCALE-METABOLIC-MODEL), a genome-scale metabolic model of Phycisphaera mikurensis. It holds 15 reactions and 4 genes.

1. 5-Methyltetrahydrofolate:L-homocysteine S-methyltransferase, EC 2.1.1.13
   Homocysteine + 5-Methyltetrahydrofolate → L-Methionine + Tetrahydrofolate  (cytosol)
   Genes: NC_017080_1_1707839_1704177
   KEGG R00946; MetaNetX MNXR101481

2. 5,6,7,8-Tetrahydrofolate:NAD+ oxidoreductase, EC 1.5.1.3, 1.5.1.4
   NAD + Tetrahydrofolate ⇌ H+ + NADH + Dihydrofolate  (cytosol)
   KEGG R00936; MetaNetX MNXR97402

3. 5,6,7,8-Tetrahydrofolate:NADP+ oxidoreductase, EC 1.5.1.3, 1.5.1.4
   NADP + Tetrahydrofolate ⇌ H+ + NADPH + Dihydrofolate  (cytosol)
   KEGG R00939; MetaNetX MNXR97401

4. Dihydrofolate:NAD+ oxidoreductase, EC 1.5.1.3, 1.5.1.4
   NAD + Dihydrofolate ⇌ H+ + NADH + Folate  (cytosol)
   KEGG R02235; MetaNetX MNXR97399

5. Dihydrofolate:NADP+ oxidoreductase, EC 1.5.1.3, 1.5.1.4
   H+ + NADPH + Folate → NADP + Dihydrofolate  (cytosol)
   KEGG R02236; MetaNetX MNXR97400

6. 5,6,7,8-tetrahydrofolate:NADP+ oxidoreductase, EC 1.5.1.3, 1.5.1.4
   2 H+ + 2 NADPH + Folate → 2 NADP + Tetrahydrofolate  (cytosol)
   KEGG R00940; MetaNetX MNXR104810

7. 5,10-Methylenetetrahydrofolate:glycine hydroxymethyltransferase, EC 2.1.2.1
   H2O + Glycine + 5-10-Methylenetetrahydrofolate ⇌ L-Serine + Tetrahydrofolate  (cytosol)
   Genes: NC_017080_1_433032_434270
   KEGG R00945; MetaNetX MNXR100142

8. 5,10-methylenetetrahydromethanopterin:glycine hydroxymethyltransferase, EC 2.1.2.1
   L-Serine + H4MPT → H2O + Glycine + 5,10-Methylenetetrahydromethanopterin  (cytosol)
   Genes: NC_017080_1_433032_434270 Closed in the default model.

9. TMDSf, EC 2.1.1.45
   5-10-Methylenetetrahydrofolate + dUMP + FMNH2 ⇌ H+ + FMN + Tetrahydrofolate + dTMP  (cytosol)
   Genes: NC_017080_1_3191725_3190898

10. 5,6,7,8-Tetrahydrofolate:NAD+ oxidoreductase, EC 1.5.1.3, 1.5.1.4
   2 H+ + 2 NADH + Folate → 2 NAD + Tetrahydrofolate  (cytosol)
   KEGG R00937; MetaNetX MNXR104809

11. 5,10-methylenetetrahydrofolate:NADP+ oxidoreductase, EC 1.5.1.5
   NADP + 5-10-Methylenetetrahydrofolate ⇌ NADPH + 5-10-Methenyltetrahydrofolate  (cytosol)
   Genes: NC_017080_1_1797128_1797946
   KEGG R01220; MetaNetX MNXR101749

12. 5,10-Methenyltetrahydrofolate 5-hydrolase(decyclizing), EC 3.5.4.9
   H2O + 5-10-Methenyltetrahydrofolate ⇌ H+ + 10-Formyltetrahydrofolate  (cytosol)
   Genes: NC_017080_1_1797128_1797946
   KEGG R01655; MetaNetX MNXR101748

13. 5,10-Methylenetetrahydrofolate:dUMP C-methyltransferase, EC 2.1.1.45
   5-10-Methylenetetrahydrofolate + dUMP → Dihydrofolate + dTMP  (cytosol)
   Genes: NC_017080_1_3191725_3190898
   KEGG R02101; MetaNetX MNXR104889

14. 5-Formyltetrahydrofolate cyclo-ligase (ADP-forming), EC 6.3.3.2
   ATP + 5-Formyltetrahydrofolate → ADP + Phosphate + 5-10-Methenyltetrahydrofolate  (cytosol)
   KEGG R02301; MetaNetX MNXR99668

15. 5-methyltetrahydropteroyltri-L-glutamate:L-selenohomocysteine Se-methyltransferase, EC 2.1.1.13
   5-Methyltetrahydropteroyltri-L-glutamate + Selenohomocysteine ⇌ Tetrahydropteroyltri-L-glutamate + Selenomethionine  (cytosol)
   Genes: NC_017080_1_1707839_1704177